De Novo Triacylglycerol Biosynthesis TG(18:0/20:2(11Z,14Z)/22:2(13Z,16Z)) (SMP0032980, PW033882)

Organism: Homo sapiens
Category: Metabolic

Summary
A triglyceride (TG, triacylglycerol, TAG, or triacylglyceride) is an ester derived from glycerol and three fatty acids. Triglycerides are the main constituents of body fat in humans and other animals, as well as vegetable fat. They are also present in the blood to enable the bidirectional transference of adipose fat and blood glucose from the liver, and are a major component of human skin oils. (Wikipedia) De novo biosynthesis of triglycerides is also known as the phosphatidic acid pathway, and it is mainly associated with the liver and adipose tissue. All membrane-localized enzymes are coloured dark green in the image. First, dihydroxyacetone phosphate (or glycerone phosphate) from glycolysis is used by the cytosolic enzyme glycerol-3-phosphate dehydrogenase [NAD(+)] to synthesize sn-glycerol 3-phosphate. Second, the mitochondrial outer membrane enzyme glycerol-3-phosphate acyltransferase esterifies an acyl-group to the sn-1 position of sn-glycerol 3-phosphate to form 1-acyl-sn-glycerol 3-phosphate (lysophosphatidic acid or LPA). The next three steps are localized to the endoplasmic reticulum membrane. The enzyme 1-acyl-sn-glycerol-3-phosphate acyltransferase converts LPA into phosphatidic acid (1,2-diacyl-sn-glycerol 3-phosphate) by esterifying an acyl-group to the sn-2 position of the glycerol backbone. Next, magnesium-dependent phosphatidate phosphatase catalyzes the conversion of phosphatidic acid into diacylglycerol. Last, the enzyme diacylglycerol O-acyltransferase synthesizes triacylglycerol from diacylglycerol and a fatty acyl-CoA.

Reactions and transport
1. NADH + Dihydroxyacetone phosphate + Hydrogen Ion => NAD + Glycerol 3-phosphate; catalyst: Glycerol-3-phosphate dehydrogenase [NAD(+)], cytoplasmic (GPD1)
2. Stearoyl-CoA + Glycerol 3-phosphate => Coenzyme A + LPA(18:0/0:0); catalyst: Glycerol-3-phosphate acyltransferase 1, mitochondrial (GPAM)
3. LPA(18:0/0:0) + Eicosadienoyl-CoA => Coenzyme A + PA(18:0/20:2(11Z,14Z)); catalyst: 1-acyl-sn-glycerol-3-phosphate acyltransferase alpha (AGPAT1)
4. Water + PA(18:0/20:2(11Z,14Z)) => Phosphate + DG(18:0/20:2(11Z,14Z)/0:0); catalyst: Phosphatidate phosphatase LPIN1 (LPIN1)
5. Docosadienoyl-CoA + DG(18:0/20:2(11Z,14Z)/0:0) => Coenzyme A + TG(18:0/20:2(11Z,14Z)/22:2(13Z,16Z)); catalyst: Diacylglycerol O-acyltransferase 1 (DGAT1)

Linked pathways
Glycolysis via Dihydroxyacetone phosphate

Proteins
Glycerol-3-phosphate acyltransferase 1, mitochondrial (GPAM, Q9HCL2); Glycerol-3-phosphate dehydrogenase [NAD(+)], cytoplasmic (GPD1, P21695); 1-acyl-sn-glycerol-3-phosphate acyltransferase alpha (AGPAT1, Q99943); Diacylglycerol O-acyltransferase 1 (DGAT1, O75907); Phosphatidate phosphatase LPIN1 (LPIN1, Q14693)

Metabolites
Coenzyme A; DG(18:0/20:2(11Z,14Z)/0:0); Dihydroxyacetone phosphate; Docosadienoyl-CoA; Eicosadienoyl-CoA; Glycerol 3-phosphate; Hydrogen Ion; LPA(18:0/0:0); NAD; NADH; PA(18:0/20:2(11Z,14Z)); Phosphate; Stearoyl-CoA; TG(18:0/20:2(11Z,14Z)/22:2(13Z,16Z)); Water

References
PMID 18238778, PMID 21873652, PMID 16214399, PMID 8944226, PMID 24549054, PMID 7772607, PMID 14702039, PMID 17974005